One subsystem of Path2Models BMID000000142051, a genome-scale metabolic model of Chlamydia psittaci GR9: 1 reaction and 1 gene.
The model assigns no subsystems; reactions are grouped by the KEGG pathway of their KEGG reaction, so a group may be only a fragment of its pathway. Arrows are two-way because the pipeline did not curate directions.

- glycerone phosphate ⇌ D-glyceraldehyde 3-phosphate in the intracellular. D-glyceraldehyde-3-phosphate aldose-ketose-isomerase (EC 5.3.1.1), encoded by B598_0343.

Subsystem: Inositol phosphate metabolism